Fatty acid elongation in Mycoplasmoides pneumoniae 54089
Subsystem of 1263756.3 (emmamglass/Bacterial_Pathogens_GENRE_Database), a genome-scale metabolic model of Mycoplasmoides pneumoniae 54089. It holds 7 reactions and 1 gene.
The model file names no subsystems; reactions are grouped by the subsystem or pathway that their identifiers have in BiGG, VMH, KEGG or MetaCyc, so a group may be only a fragment of its pathway.
Identifiers like dex:HWD60_13890 are KEGG genes, often of other species, which seem to stand in for this genome's matching genes.

1. Enoyl-Coa Hydratase (C8:0) (rxn34729_c), EC 4.2.1.17, 4.2.1.74
   (S)-Hydroxyoctanoyl-CoA <=> H2O + (2E)-Octenoyl-CoA  (cytosol)
   Genes: dex:HWD60_13890

2. Enoyl-Coa Hydratase (C6:0) (rxn34728_c), EC 4.2.1.-, 4.2.1.17, 4.2.1.74
   (S)-Hydroxyhexanoyl-CoA <=> (2E)-Hexenoyl-CoA + H2O  (cytosol)
   Genes: dex:HWD60_13890

3. Enoyl-Coa Hydratase (C14:0) (rxn34732_c), EC 4.2.1.17, 4.2.1.74
   (S)-3-Hydroxytetradecanoyl-CoA <=> (2E)-Tetradecenoyl-CoA + H2O  (cytosol)
   Genes: dex:HWD60_13890

4. Enoyl-Coa Hydratase (C12:0) (rxn34731_c), EC 4.2.1.17, 4.2.1.74
   (S)-3-Hydroxydodecanoyl-CoA <=> (2E)-Dodecenoyl-CoA + H2O  (cytosol)
   Genes: dex:HWD60_13890

5. Enoyl-Coa Hydratase (C10:0) (rxn34730_c), EC 4.2.1.17, 4.2.1.74
   (S)-Hydroxydecanoyl-CoA <=> (2E)-Decenoyl-CoA + H2O  (cytosol)
   Genes: dex:HWD60_13890

6. (3S)-3-Hydroxyacyl-CoA hydro-lyase (rxn06216_c), EC 4.2.1.-, 4.2.1.134, 4.2.1.17
   (S)-3-Hydroxyacyl-CoA <=> trans-2-Enoyl-CoA + H2O  (cytosol)
   Genes: dex:HWD60_13890

7. Enoyl-Coa Hydratase (C16:0) (rxn34733_c), EC 4.2.1.17, 4.2.1.74
   (S)-3-Hydroxyhexadecanoyl-CoA <=> (2E)-Hexadecenoyl-CoA + H2O  (cytosol)
   Genes: dex:HWD60_13890